Benzoate degradation in Escherichia coli 180050
Subsystem of AGORA2 Escherichia coli 180050, a genome-scale metabolic model of Escherichia coli 180050, version 2.01. It holds 3 reactions and 2 genes.

1. 3-oxoadipyl-CoA thiolase, EC 2.3.1.174
   CoA + 3-Oxoadipyl-CoA => Acetyl-CoA + Succinyl-CoA  (cytosol)

2. 1,2-dihydrodihydroxybenzoate dehydrogenase, EC 1.3.1.25
   cis-1,2-dihydroxycyclohexa-3,5-diene-1-carboxylate + NAD+ => Catechol + CO2 + H+ + NADH  (cytosol)
   Genes: WP_000347651.1

3. benzoylformate carboxy-lyase
   Benzoylformate + H+ <=> Benzaldehyde + CO2  (cytosol)
   Genes: EC180050_RS10685

Genes: WP_000347651.1, EC180050_RS10685